Cardiolipin Biosynthesis CL(22:6(4Z,7Z,10Z,13Z,16Z,19Z)/16:0/18:2(9Z,12Z)/18:1(9Z)) (SMP0313918)

Organism: Mus musculus
Category: Metabolite Pathway / Metabolic

Description:
Cardiolipin (CL) is an important component of the inner mitochondrial membrane where it constitutes about 20% of the total lipid composition. It is essential for the optimal function of numerous enzymes that are involved in mitochondrial energy metabolism (Wikipedia). Cardiolipin biosynthesis occurs mainly in the mitochondria, but there also exists an alternative synthesis route for CDP-diacylglycerol that takes place in the endoplasmic reticulum. This second route may supplement this pathway. All membrane-localized enzymes are coloured dark green in the image. First, dihydroxyacetone phosphate (or glycerone phosphate) from glycolysis is used by the cytosolic enzyme glycerol-3-phosphate dehydrogenase [NAD(+)] to synthesize sn-glycerol 3-phosphate. Second, the mitochondrial outer membrane enzyme glycerol-3-phosphate acyltransferase esterifies an acyl-group to the sn-1 position of sn-glycerol 3-phosphate to form 1-acyl-sn-glycerol 3-phosphate (lysophosphatidic acid or LPA). Third, the enzyme 1-acyl-sn-glycerol-3-phosphate acyltransferase converts LPA into phosphatidic acid (PA or 1,2-diacyl-sn-glycerol 3-phosphate) by esterifying an acyl-group to the sn-2 position of the glycerol backbone. PA is then transferred to the inner mitochondrial membrane to continue cardiolipin synthesis. Fourth, magnesium-dependent phosphatidate cytidylyltransferase catalyzes the conversion of PA into CDP-diacylglycerol. Fifth, CDP-diacylglycerol--glycerol-3-phosphate 3-phosphatidyltransferase synthesizes phosphatidylglycerophosphate (PGP). Sixth, phosphatidylglycerophosphatase and protein-tyrosine phosphatase dephosphorylates PGP to form phosphatidylglycerol (PG). Last, cardiolipin synthase catalyzes the synthesis of cardiolipin by transferring a phosphatidyl group from a second CDP-diacylglycerol to PG. It requires a divalent metal cation cofactor.

References:
PMID 3027100, PMID 3755721, PMID 3015943, PMID 1721057, PMID 16682971, PMID 16141072